Organism: Rattus norvegicus
Category: Metabolic

## Steps
1. NADH + Dihydroxyacetone phosphate + Hydrogen Ion => NAD + Glycerol 3-phosphate; catalysed by Glycerol-3-phosphate dehydrogenase [NAD(+)], cytoplasmic (Gpd1l)
2. Heneicosanoyl-CoA + Glycerol 3-phosphate => Coenzyme A + LPA(21:0/0:0); catalysed by Glycerol-3-phosphate acyltransferase 2, mitochondrial (Gpat2)
3. Transport: LPA(21:0/0:0) [Mitochondrial Outer Membrane] => LPA(21:0/0:0) [Endoplasmic Reticulum Membrane]
4. Stearoyl-CoA + LPA(21:0/0:0) => Coenzyme A + PA(21:0/18:0); catalysed by 1-acylglycerol-3-phosphate O-acyltransferase 1
5. Water + PA(21:0/18:0) => DG(21:0/18:0/0:0) + Phosphate; catalysed by Lipin 2
6. Anteisoheneicosanoyl-CoA + DG(21:0/18:0/0:0) => Coenzyme A + TG(21:0/18:0/a-21:0); catalysed by Diacylglycerol O-acyltransferase (Dgat1)

## Linked pathways
Glycolysis via Dihydroxyacetone phosphate

## Proteins
Glycerol-3-phosphate dehydrogenase [NAD(+)] (Gpd1l, D3ZAP9); Glycerol-3-phosphate acyltransferase 2, mitochondrial (Gpat2, D3ZI76); 1-acylglycerol-3-phosphate O-acyltransferase 1; Lipin 2; Diacylglycerol O-acyltransferase 1 (Dgat1, Q9ERM3)

## Metabolites
Anteisoheneicosanoyl-CoA; Coenzyme A; DG(21:0/18:0/0:0); Dihydroxyacetone phosphate; Glycerol 3-phosphate; Heneicosanoyl-CoA; Hydrogen Ion; LPA(21:0/0:0); NAD; NADH; PA(21:0/18:0); Phosphate; Stearoyl-CoA; TG(21:0/18:0/a-21:0); Water

## Summary
A triglyceride (TG, triacylglycerol, TAG, or triacylglyceride) is an ester derived from glycerol and three fatty acids. Triglycerides are the main constituents of body fat in humans and other animals, as well as vegetable fat. They are also present in the blood to enable the bidirectional transference of adipose fat and blood glucose from the liver, and are a major component of human skin oils (Wikipedia). De novo biosynthesis of triglycerides is also known as the phosphatidic acid pathway, and it is mainly associated with the liver and adipose tissue. All membrane-localized enzymes are coloured dark green in the image. First, dihydroxyacetone phosphate (or glycerone phosphate) from glycolysis is used by the cytosolic enzyme glycerol-3-phosphate dehydrogenase [NAD(+)] to synthesize sn-glycerol 3-phosphate. Second, the mitochondrial outer membrane enzyme glycerol-3-phosphate acyltransferase esterifies an acyl-group to the sn-1 position of sn-glycerol 3-phosphate to form 1-acyl-sn-glycerol 3-phosphate (lysophosphatidic acid or LPA). The next three steps are localized to the endoplasmic reticulum membrane. The enzyme 1-acyl-sn-glycerol-3-phosphate acyltransferase converts LPA into phosphatidic acid (1,2-diacyl-sn-glycerol 3-phosphate) by esterifying an acyl-group to the sn-2 position of the glycerol backbone. Next, magnesium-dependent phosphatidate phosphatase catalyzes the conversion of phosphatidic acid into diacylglycerol. Last, the enzyme diacylglycerol O-acyltransferase synthesizes triacylglycerol from diacylglycerol and a fatty acyl-CoA.

Pathway: De Novo Triacylglycerol Biosynthesis TG(21:0/18:0/a-21:0) (SMP0105835, PW106876)